One subsystem of Model Exported from COBRA Toolbox (emilpaulitz/PCM), a genome-scale metabolic model of an organism or community that the file does not name: 3 reactions and 7 genes.

- alpha-D-Glucose 6-phosphate <-> D-Fructose 6-phosphate in the chloroplast. alpha-D-Glucose 6-phosphate ketol-isomerase (EC 5.3.1.9), encoded by LOC4345842 or LOC4347311 or lcl_NC_029264.1_prot_XP_015611795.1_1349.
- 2 H+, proton + D-Mannose 6-phosphate <-> D-Mannose 1-phosphate in the chloroplast. D-mannose 6-phosphate 1,6-phosphomutase (EC 5.4.2.8), encoded by lcl_NC_029262.1_prot_XP_015647516.1_1420 or lcl_NC_029262.1_prot_XP_015647517.1_1421. Evidence and GPR from Uniprot or BRENDA
- 2 H+, proton + D-Mannose 6-phosphate -> D-Fructose 6-phosphate in the chloroplast. D-mannose-6-phosphate aldose-ketose-isomerase (EC 5.3.1.8), encoded by Potri.004G099100 or Potri.017G115500. Evidence and GPR from Uniprot or BRENDA

Subsystem: MetaCyc:GDP-mannose biosynthesis